One subsystem of 2_gapfilling_blastp (AuReMe/MeneVal), a genome-scale metabolic model of an organism or community that the file does not name: 3 reactions and 1 gene.

reaction | equation | compartment | EC | gene rule | PMID
Pyruvate carboxy-lyase | pyruvate + H+ -> acetaldehyde + CO2 | cytosol | - | c1004 | -
pyruvate decarboxylase (acetoin-forming) | pyruvate + acetaldehyde + H+ -> acetoin + CO2 | cytosol | - | c1004 | -
Acetaldehyde condensation | 2 acetaldehyde -> acetoin | cytosol | - | c1004 | -

Subsystem: pyruvate fermentation to acetoin III